AGORA2 Salmonella enterica subsp enterica serovar Montevideo str 29N: Valine, leucine, and isoleucine metabolism
Organism: Salmonella enterica subsp enterica serovar Montevideo str 29N
34 reactions and 37 genes.

reaction | equation | compartment | EC | gene rule | PMID
acyl-CoA dehydrogenase (Isobutiryl-CoA) | 2 isobutyryl-CoA(4-) + O2 → 2 2-Methylprop-2-enoyl-CoA + 2 H2O | cytosol | 1.3.8.1 | SEEM29N_RS36200 | -
2-Methylpropanoyl-coa[c]:(acceptor) 2,3-oxidoreductase | FAD + isobutyryl-CoA(4-) ⇌ 2-Methylprop-2-enoyl-CoA + FADH2 | cytosol | 1.3.8.1, 1.3.8.7, 1.3.99.12 | SEEM29N_RS29070 | -
(2S)-alpha-Leucine 2,3-aminomutase | L-leucine ⇌ (3R)-beta-Leucine | cytosol | - | SEEM29N_RS40145 | -
dihydroxy-acid dehydratase (2,3-dihydroxy-3-methylbutanoate) | (R)-2,3-Dihydroxy-3-methylbutanoate → 3-methyl-2-oxobutanoate + H2O | cytosol | 4.2.1.9 | 763920.3.2846.peg or 763920.3.344.peg | -
3-methyl-2-oxobutanoate synthase | 3-Carboxy-3-hydroxy-4-methylpentanoate + CoA + H+ ⇌ 3-methyl-2-oxobutanoate + Acetyl-CoA + H2O | cytosol | 2.3.3.13, 4.1.3.12 | 763920.3.4288.peg | -
Valine Transaminase | 2-Oxoglutarate + L-valine ⇌ 3-methyl-2-oxobutanoate + L-glutamate | cytosol | 2.6.1.42, 2.6.1.6 | 763920.3.345_18.peg | -
Valine-pyruvate aminotransferase, reversible | Pyruvate + L-valine ⇌ 3-methyl-2-oxobutanoate + L-alanine | cytosol | 2.6.1.66 | 763920.3.2920.peg | -
Isoleucine Transaminase | 2-Oxoglutarate + L-isoleucine ⇌ 3-methyl-2-oxopentanoate + L-glutamate | cytosol | 2.6.1.42 | 763920.3.345_18.peg | -
2-oxoisovalerate dehydrogenase (acylating; 3-methyl-2-oxopentanoate) | 3-methyl-2-oxopentanoate + CoA + NAD+ → 2-methylbutanoyl-CoA(4-) + CO2 + NADH | cytosol | 1.2.1.25 | - | -
(S)-2-methylbutanoyl-coa[c]:acceptor 2,3-oxidoreductase | 2-methylbutanoyl-CoA(4-) + FAD ⇌ 2-methylcrotonoyl-CoA(4-) + FADH2 | cytosol | 1.3.8.1, 1.3.8.7, 1.3.99.12 | SEEM29N_RS29070 | -
(S)-2-methylbutanoyl-CoA:oxygen 2,3-oxidoreductase | 2 2-methylbutanoyl-CoA(4-) + O2 → 2 2-methylcrotonoyl-CoA(4-) + 2 H2O | cytosol | 1.3.8.1 | SEEM29N_RS36200 | -
Leucine Transaminase | 2-Oxoglutarate + L-leucine ⇌ 4-methyl-2-oxopentanoate + L-glutamate | cytosol | 2.6.1.42, 2.6.1.6, 2.6.1.67 | 763920.3.345_18.peg | -
2-oxoisovalerate dehydrogenase (acylating; 4-methyl-2-oxopentaoate) | 4-methyl-2-oxopentanoate + CoA + NAD+ ⇌ CO2 + Isovaleryl-CoA + NADH | cytosol | 1.2.1.25 | - | -
3 hydroxyisobutyrate dehydrogenase | 3-hydroxy-2-methylpropanoate + NAD+ → 2-methyl-3-oxopropanoate + H+ + NADH | cytosol | 1.1.1.31 | SEEM29N_RS39595 or SEEM29N_RS24470 | -
(2R,3S)-3-methylmalate:NAD+ oxidoreductase | D-erythro-3-Methylmalate + NAD+ → 2-Oxobutanoate + CO2 + NADH | cytosol | - | 763920.3.4287.peg | -
(S)-2-Aceto-2-hydroxybutanoate pyruvate-lyase (carboxylating) | 2-Oxobutanoate + Hydroxy ethyl Thiamin diphosphate ⇌ (S)-2-Aceto-2-hydroxybutanoate + Thiamine diphosphate | cytosol | 2.2.1.6 | 763920.3.2611_6.peg or 763920.3.2612_7.peg or 763920.3.346_7.peg or 763920.3.347_6.peg or 763920.3.4290_6.peg or 763920.3.4291_7.peg | -
(S)-2-Aceto-2-hydroxybutanoate isomerase | (S)-2-Aceto-2-hydroxybutanoate ⇌ (R)-3-Hydroxy-3-methyl-2-oxopentanoate | cytosol | 1.1.1.86, 5.4.99.3 | (SEEM29N_RS24820 or WP_000024934.1) or (SEEM29N_RS24820 or WP_000024934.1) | -
(R)-2,3-Dihydroxy-3-methylpentanoate:NADP+ oxidoreductase | (R)-2,3-Dihydroxy-3-methylpentanoate + NADP+ ⇌ (R)-3-Hydroxy-3-methyl-2-oxopentanoate + H+ + NADPH | cytosol | 1.1.1.86 | (SEEM29N_RS24820 or WP_000024934.1) or (SEEM29N_RS24820 or WP_000024934.1) | -
ketol-acid reductoisomerase (2-Acetolactate) | (S)-2-Aceto-2-hydroxybutanoate + H+ + NADPH ⇌ (R)-2,3-Dihydroxy-3-methylpentanoate + NADP+ | cytosol | 1.1.1.86 | 763920.3.339.peg | -
Dihydroxy-acid dehydratase (2,3-dihydroxy-3-methylpentanoate) | (R)-2,3-Dihydroxy-3-methylpentanoate → 3-methyl-2-oxopentanoate + H2O | cytosol | 4.2.1.9 | 763920.3.2846.peg or 763920.3.344.peg | -
pyruvatethiamin diphosphate acetaldehydetransferase | H+ + Pyruvate + Thiamine diphosphate → CO2 + Hydroxy ethyl Thiamin diphosphate | cytosol | 2.2.1.6 | SEEM29N_RS32600 or ((SEEM29N_RS35615 or SEEM29N_RS43530 or WP_001563086.1 or SEEM29N_RS24860) and (SEEM29N_RS24865 or SEEM29N_RS35610 or SEEM29N_RS43525)) or SEEM29N_RS43705 or WP_000168439.1 or SEEM29N_RS32600 | -
2-Acetolactate pyruvate-lyase (carboxylating) | (S)-2-Acetolactate + Thiamine diphosphate ⇌ Hydroxy ethyl Thiamin diphosphate + Pyruvate | cytosol | 2.2.1.6 | 763920.3.2611_6.peg or 763920.3.2612_7.peg or 763920.3.346_7.peg or 763920.3.347_6.peg or 763920.3.4290_6.peg or 763920.3.4291_7.peg | -
acetolactate synthase | H+ + 2 Pyruvate → (S)-2-Acetolactate + CO2 | cytosol | 2.2.1.6 | WP_000168439.1 | -
(S)-2-Acetolactate isomerase | (S)-2-Acetolactate ⇌ 2-Oxo-3-hydroxyisovalerate | cytosol | 5.4.99.3, 1.1.1.86 | 763920.3.339.peg | -
ketol-acid reductoisomerase (2,3-dihydroxy-3-methylbutanoate) | (R)-2,3-Dihydroxy-3-methylbutanoate + NADP+ ⇌ 2-Oxo-3-hydroxyisovalerate + H+ + NADPH | cytosol | 1.1.1.86 | 763920.3.339.peg | -
ketol-acid reductoisomerase (2,3-dihydroxy-3-methylbutanoate) | (R)-2,3-Dihydroxy-3-methylbutanoate + NADP+ ⇌ (S)-2-Acetolactate + H+ + NADPH | cytosol | 1.1.1.86 | 763920.3.339.peg | -
Lipoamide synthase | S-Acetyldihydrolipoamide + Thiamine diphosphate → Hydroxy ethyl Thiamin diphosphate + lipoamide | cytosol | 1.2.4.1 | SEEM29N_RS43705 | -
3-isopropylmalate dehydrogenase (EC 1.1.1.85) | 3-Carboxy-2-hydroxy-4-methylpentanoate + NAD+ ⇌ 3-Carboxy-4-methyl-2-oxopentanoate + H+ + NADH | cytosol | 1.1.1.85 | 763920.3.4287.peg | -
2-Oxo-4-methyl-3-carboxypentanoate decarboxylation | 3-Carboxy-4-methyl-2-oxopentanoate + H+ → 4-methyl-2-oxopentanoate + CO2 | cytosol | 1.1.1.85 | - | -
3-isopropylmalate dehydratase | 3-Carboxy-2-hydroxy-4-methylpentanoate ⇌ 2-Isopropylmaleate + H2O | cytosol | 4.2.1.33 | 763920.3.4285_16.peg or 763920.3.4286_15.peg | -
2-isopropylmalate hydratase | 2-Isopropylmaleate + H2O ⇌ 3-Carboxy-3-hydroxy-4-methylpentanoate | cytosol | 4.2.1.33 | 763920.3.4285_16.peg or 763920.3.4286_15.peg | -
2-Methylacetyl-CoA thiolase | 2-methylacetoacetyl-CoA(4-) + CoA → Acetyl-CoA + Propanoyl-CoA | cytosol | 2.3.1.16 | WP_000438778.1 or SEEM29N_RS39590 or WP_001248116.1 or SEEM29N_RS24475 | -
(2R,3S)-2-methylmalyl-CoA hydro-lyase (2-methylfumaryl-CoA-forming) | L-erythro-3-Methylmalyl-CoA ⇌ H2O + H+ + Mesaconyl-CoA | cytosol | - | SEEM29N_RS39595 or SEEM29N_RS24470 | -
methylmalonate-semialdehyde dehydrogenase (propanol) | CoA + NAD+ + Propanal → H+ + NADH + Propanoyl-CoA | cytosol | 1.2.1.27 | SEEM29N_RS24915 | -